One subsystem of Buchnera aphidicola str. APS (Acyrthosiphon pisum) (ModelSEED/ProjectNotebooks), a genome-scale metabolic model of Buchnera aphidicola str. APS (Acyrthosiphon pisum): 28 reactions and 25 genes.
The model file names no subsystems; reactions are grouped by the subsystem or pathway that their identifiers have in BiGG, VMH, KEGG or MetaCyc, so a group may be only a fragment of its pathway.

reaction | equation | compartment | EC | gene rule | PMID
Cobalt-ABC transport | H2O [cytosol] + Co2+ [extracellular space] + ATP [cytosol] → Co2+ [cytosol] + H+ [cytosol] + ADP [cytosol] + Phosphate [cytosol] | several | - | GAP | -
Spermidine-ABC transport | H2O [cytosol] + Spermidine [extracellular space] + ATP [cytosol] → H+ [cytosol] + ADP [cytosol] + Spermidine [cytosol] + Phosphate [cytosol] | several | 3.6.3.31 | GAP | -
Manganese-ABC transport | H2O [cytosol] + ATP [cytosol] + Mn2+ [extracellular space] → H+ [cytosol] + ADP [cytosol] + Mn2+ [cytosol] + Phosphate [cytosol] | several | 3.6.3.35, 3.A.1.15.-, 7.2.2.c | GAP | -
Zinc-ABC transport | H2O [cytosol] + Zn2+ [extracellular space] + ATP [cytosol] → H+ [cytosol] + ADP [cytosol] + Zn2+ [cytosol] + Phosphate [cytosol] | several | 3.A.1.15.-, 7.2.2.s | peg_307 and peg_308 | -
FOLt | Folate [extracellular space] + H+ [extracellular space] ⇌ H+ [cytosol] + Folate [cytosol] | several | - | GAP | -
cytochrome oxidase bo3 (ubiquinol-8: 2.5 protons) | 2.5 H+ [cytosol] + 0.5 O2 [cytosol] + Ubiquinol-8 [cytosol] → H2O [cytosol] + 2.5 H+ [extracellular space] + Ubiquinone-8 [cytosol] | several | - | peg_451 and peg_450 and peg_448 and peg_449 | -
chlorideion transport out via diffusion | Cl- [extracellular space] ⇌ Cl- [cytosol] | several | - | UNIVERSAL | -
NADH dehydrogenase (ubiquinone-8 & 3.5 protons) | NADH [cytosol] + 4.5 H+ [cytosol] + Ubiquinone-8 [cytosol] ⇌ 3.5 H+ [extracellular space] + NAD [cytosol] + Ubiquinol-8 [cytosol] | several | 1.6.5.3 | peg_154 and peg_165 and peg_155 and peg_166 and peg_156 and peg_157 and peg_161 and peg_162 and peg_163 and peg_164 and peg_158 and peg_159 and peg_160 | -
Copper transport via ABC system | H2O [cytosol] + Cu2+ [extracellular space] + ATP [cytosol] → Cu2+ [cytosol] + H+ [cytosol] + ADP [cytosol] + Phosphate [cytosol] | several | - | GAP | -
Fe3+-ABC transport | H2O [cytosol] + ATP [cytosol] + fe3 [extracellular space] → H+ [cytosol] + ADP [cytosol] + Phosphate [cytosol] + fe3 [cytosol] | several | 3.6.3.30, 7.2.2.e | UNIVERSAL | -
magnesium transport via ABC system | H2O [cytosol] + ATP [cytosol] + Mg [extracellular space] → Mg [cytosol] + H+ [cytosol] + ADP [cytosol] + Phosphate [cytosol] | several | 3.6.3.2, 7.2.2.m | UNIVERSAL | -
calcium transport via ABC system | H2O [cytosol] + ATP [cytosol] + Ca2+ [extracellular space] → H+ [cytosol] + Ca2+ [cytosol] + ADP [cytosol] + Phosphate [cytosol] | several | 3.6.3.- | GAP | -
NMN permease | Nicotinamide ribonucleotide [extracellular space] ⇌ Nicotinamide ribonucleotide [cytosol] | several | - | GAP | -
mannitol transport via PEP:Pyr PTS | Phosphoenolpyruvate [cytosol] + D-Mannitol [extracellular space] ⇌ Pyruvate [cytosol] + D-mannitol-1-phosphate [cytosol] | several | - | peg_544 | -
Glucose-phosphotransferase (PTS) system | D-Glucose [extracellular space] + Phosphoenolpyruvate [cytosol] ⇌ Pyruvate [cytosol] + D-glucose-6-phosphate [cytosol] | several | - | peg_342 and peg_68 | -
Potassium ABC transporter | H2O [cytosol] + K+ [extracellular space] + ATP [cytosol] → H+ [cytosol] + K+ [cytosol] + ADP [cytosol] + Phosphate [cytosol] | several | 3.6.3.10, 3.6.3.12, 7.2.2.d | GAP | -
Octadecanoate transport via proton symport | ocdca [extracellular space] + H+ [extracellular space] ⇌ H+ [cytosol] + ocdca [cytosol] | several | - | GAP | -
Guanosine ion-coupled transport | Guanosine [extracellular space] + H+ [extracellular space] ⇌ Guanosine [cytosol] + H+ [cytosol] | several | - | GAP | -
D-glucosamine 6-phosphate reversible uniport | D-Glucosamine phosphate [extracellular space] ⇌ D-Glucosamine phosphate [cytosol] | several | - | GAP | -
PIt6 | H+ [cytosol] + Phosphate [cytosol] → Phosphate [extracellular space] + H+ [extracellular space] | several | 2.A.20.-.- | peg_558 | -
H2Ot5 | H2O [cytosol] → H2O [extracellular space] | several | - | none (spontaneous) | -
iron (II) transport via ABC system | H2O [cytosol] + Fe2+ [extracellular space] + ATP [cytosol] → Fe2+ [cytosol] + H+ [cytosol] + ADP [cytosol] + Phosphate [cytosol] | several | - | UNIVERSAL | -
CO2 transport via diffusion | CO2 [extracellular space] ⇌ CO2 [cytosol] | several | - | none (spontaneous) | -
O2 transport via diffusion | O2 [extracellular space] ⇌ O2 [cytosol] | several | - | none (spontaneous) | -
cytochrome oxidase bd (menaquinol-8: 2 protons) | Menaquinol 8 [cytosol] + 2 H+ [cytosol] + 0.5 O2 [cytosol] → H2O [cytosol] + Menaquinone 8 [cytosol] + 2 H+ [extracellular space] | several | - | peg_451 and peg_450 and peg_448 and peg_449 | -
Urea transport via facilitate diffusion | Urea [extracellular space] ⇌ Urea [cytosol] | several | - | none (spontaneous) | -
Dipeptide transport via ABC system (gly-gln) | H2O [cytosol] + Gly-Gln [extracellular space] + ATP [cytosol] → Gly-Gln [cytosol] + H+ [cytosol] + ADP [cytosol] + Phosphate [cytosol] | several | 3.6.3.23, 3.A.1.5.- | GAP | -
sulfate transport in via proton symport | Sulfate [extracellular space] + H+ [extracellular space] ⇌ H+ [cytosol] + Sulfate [cytosol] | several | 2.A.53.-.- | UNIVERSAL | -

Genes: GAP, peg_307, peg_308, peg_451, peg_450, peg_448, peg_449, UNIVERSAL, peg_154, peg_165, peg_155, peg_166, peg_156, peg_157, peg_161, peg_162, peg_163, peg_164, peg_158, peg_159, peg_160, peg_544, peg_558, peg_342, peg_68

Subsystem: Transport